TBhypometabat3815Balanced (celawson87/reverseEcology): Alanine biosynthesis|Leucine Biosynthesis|Isoleucine degradation|Aminotransferases:Aromatic Pathway and More, A work in progress|Pyruvate Alanine Serine Interconversions|Dehydrogenase complexes|Branched-Chain Amino Acid Biosynthesis|Leucine Degradation and HMG-CoA Metabolism|Methionine Salvage|Branched chain amino acid degradation regulons|Valine degradation
Organism: an organism or community that the file does not name
3 reactions and 1 gene.

- 2-Oxoglutarate + L-Leucine ⇌ L-Glutamate + 4MOP in the cytoplasm. L-Leucine:2-oxoglutarate aminotransferase (EC 2.6.1.42, 2.6.1.6, 2.6.1.67), encoded by kb|g.234910.CDS.2163.
- 2-Oxoglutarate + L-Isoleucine ⇌ L-Glutamate + 3MOP in the cytoplasm. L-Isoleucine:2-oxoglutarate aminotransferase (EC 2.6.1.42), encoded by kb|g.234910.CDS.2163.
- 2-Oxoglutarate + L-Valine ⇌ 3-Methyl-2-oxobutanoate + L-Glutamate in the cytoplasm. L-Valine:2-oxoglutarate aminotransferase (EC 2.6.1.42, 2.6.1.6), encoded by kb|g.234910.CDS.2163.